Nitrotoluene degradation in Parabacteroides distasonis (metagenomic species pangenome msp_0012)
Subsystem of Gut microbiome atlas model msp_0012, a genome-scale metabolic model of Parabacteroides distasonis (metagenomic species pangenome msp_0012). It holds 3 reactions.
The model file names no subsystems; reactions are grouped by the subsystem or pathway that their identifiers have in BiGG, VMH, KEGG or MetaCyc, so a group may be only a fragment of its pathway.

- 2 NADPH + 2 H+ + Trinitrotoluene -> H2O + 2 NADP + 4-Hydroxylamino-2,6-dinitrotoluene in the cytosol. rxn07804 (EC 1.-.-.-), no gene assigned.
- 2 NADH + 2 H+ + Trinitrotoluene -> H2O + 2 NAD + 4-Hydroxylamino-2,6-dinitrotoluene in the cytosol. rxn07807 (EC 1.-.-.-), no gene assigned.
- 2 NADH + 2 H+ + Trinitrotoluene <-> H2O + 2 NAD + 2-Hydroxylamino-4,6-dinitrotoluene in the cytosol. rxn07832 (EC 1.-.-.-), no gene assigned.